Cyanoamino acid metabolism in Mycobacterium tuberculosis K
Subsystem of 1249615.4 (emmamglass/PATHGENN), a genome-scale metabolic model of Mycobacterium tuberculosis K. It holds 3 reactions and 5 genes.
The model file names no subsystems; reactions are grouped by the subsystem or pathway that their identifiers have in BiGG, VMH, KEGG or MetaCyc, so a group may be only a fragment of its pathway.
Identifiers like mfol:DXT68_14260 are KEGG genes, often of other species, which seem to stand in for this genome's matching genes.

1. (R)-Prunasin beta-D-glucohydrolase (rxn15343_c), EC 3.2.1.118
   H2O + (R)-Prunasin <=> Mandelonitrile + ALPHA-D-GLUCOSE  (cytosol)
   Genes: mfol:DXT68_14260 or lxy:O159_27230 or mtu:Rv0186

2. amygdalin beta-glucosidase (rxn15387_c), EC 3.2.1.117
   (R)-Prunasin + ALPHA-D-GLUCOSE <=> (R)-Amygdalin + H2O  (cytosol)
   Genes: mfol:DXT68_14260 or lxy:O159_27230 or mtu:Rv0186

3. (5-Glutamyl)-peptide:amino-acid 5-glutamyltransferase (rxn02791_c), EC 2.3.2.2
   L-3-Cyanoalanine + L-Glutamate <=> gamma-Glutamyl-beta-cyanoalanine + H2O  (cytosol)
   Genes: mtu:Rv2394 or mte:CCDC5079_0715

Genes: mfol:DXT68_14260, lxy:O159_27230, mtu:Rv0186, mtu:Rv2394, mte:CCDC5079_0715